Carnitine shuttle (endoplasmic reticular) in Homo sapiens
Subsystem of workspace (SysBioChalmers/LiverCellMetabolismSimulation), a genome-scale metabolic model of Homo sapiens. It holds 131 reactions and 7 genes.

- CoA + O-acetylcarnitine <=> acetyl-CoA + L-carnitine in the endoplasmic reticulum. HMR_2780 (EC 2.3.1.7), encoded by CRAT.
- L-carnitine [cytosol] + O-acetylcarnitine [endoplasmic reticulum] <=> L-carnitine [endoplasmic reticulum] + O-acetylcarnitine [cytosol]. HMR_2778, encoded by SLC22A5.
- L-carnitine [cytosol] + malonyl-carnitin [endoplasmic reticulum] <=> L-carnitine [endoplasmic reticulum] + malonyl-carnitin [cytosol]. HMR_2783, encoded by SLC25A20 or SLC25A29.
- CoA + malonyl-carnitin <=> L-carnitine + malonyl-CoA in the endoplasmic reticulum. HMR_2785 (EC 2.3.1.7), encoded by CRAT.
- dodecanoylcarnitine [endoplasmic reticulum] + L-carnitine [cytosol] <=> dodecanoylcarnitine [cytosol] + L-carnitine [endoplasmic reticulum]. HMR_2787, encoded by SLC22A5.
- CoA + dodecanoylcarnitine <=> lauroyl-CoA + L-carnitine in the endoplasmic reticulum. HMR_2788 (EC 2.3.1.7), encoded by CRAT.
- L-carnitine [cytosol] + tridecanoylcarnitine [endoplasmic reticulum] <=> L-carnitine [endoplasmic reticulum] + tridecanoylcarnitine [cytosol]. HMR_2789, encoded by SLC22A5.
- CoA + tridecanoylcarnitine <=> L-carnitine + tridecanoyl-CoA in the endoplasmic reticulum. HMR_2790 (EC 2.3.1.7), encoded by CRAT.
- L-carnitine [cytosol] + tetradecanoylcarnitine [endoplasmic reticulum] <=> L-carnitine [endoplasmic reticulum] + tetradecanoylcarnitine [cytosol]. HMR_2791, encoded by SLC22A5.
- CoA + tetradecanoylcarnitine <=> L-carnitine + myristoyl-CoA in the endoplasmic reticulum. HMR_2792 (EC 2.3.1.7), encoded by CRAT.
- L-carnitine [cytosol] + tetradecenoylcarnitine(5) [endoplasmic reticulum] <=> L-carnitine [endoplasmic reticulum] + tetradecenoylcarnitine(5) [cytosol]. HMR_2793, encoded by SLC22A5.
- (9E)-tetradecenoyl-CoA + L-carnitine <=> CoA + tetradecenoylcarnitine(5) in the endoplasmic reticulum. HMR_2794 (EC 2.3.1.7), encoded by CRAT.
- L-carnitine [cytosol] + tetradecenoylcarnitine(7) [endoplasmic reticulum] <=> L-carnitine [endoplasmic reticulum] + tetradecenoylcarnitine(7) [cytosol]. HMR_2795, encoded by SLC22A5.
- (7Z)-tetradecenoyl-CoA + L-carnitine <=> CoA + tetradecenoylcarnitine(7) in the endoplasmic reticulum. HMR_2796 (EC 2.3.1.7), encoded by CRAT.
- L-carnitine [cytosol] + tetradecenoylcarnitine(9) [endoplasmic reticulum] <=> L-carnitine [endoplasmic reticulum] + tetradecenoylcarnitine(9) [cytosol]. HMR_2797, encoded by SLC22A5.
- 5-tetradecenoyl-CoA + L-carnitine <=> CoA + tetradecenoylcarnitine(9) in the endoplasmic reticulum. HMR_2798 (EC 2.3.1.7), encoded by CRAT.
- L-carnitine [cytosol] + pentadecanoylcarnitine [endoplasmic reticulum] <=> L-carnitine [endoplasmic reticulum] + pentadecanoylcarnitine [cytosol]. HMR_2799, encoded by SLC22A5.
- CoA + pentadecanoylcarnitine <=> L-carnitine + pentadecanoyl-CoA in the endoplasmic reticulum. HMR_2800 (EC 2.3.1.7), encoded by CRAT.
- L-carnitine [cytosol] + L-palmitoylcarnitine [endoplasmic reticulum] <=> L-carnitine [endoplasmic reticulum] + L-palmitoylcarnitine [cytosol]. HMR_2801, encoded by SLC22A5.
- CoA + L-palmitoylcarnitine <=> L-carnitine + palmitoyl-CoA in the endoplasmic reticulum. HMR_2803 (EC 2.3.1.7), encoded by CRAT.
- hexadecenoylcarnitine(9) [endoplasmic reticulum] + L-carnitine [cytosol] <=> hexadecenoylcarnitine(9) [cytosol] + L-carnitine [endoplasmic reticulum]. HMR_2805, encoded by SLC22A5.
- 7-hexadecenoyl-CoA + L-carnitine <=> CoA + hexadecenoylcarnitine(9) in the endoplasmic reticulum. HMR_2806 (EC 2.3.1.7), encoded by CRAT.
- L-carnitine [cytosol] + palmitoleoyl-carnitine [endoplasmic reticulum] <=> L-carnitine [endoplasmic reticulum] + palmitoleoyl-carnitine [cytosol]. HMR_2807, encoded by SLC22A5.
- CoA + palmitoleoyl-carnitine <=> L-carnitine + palmitoleoyl-CoA in the endoplasmic reticulum. HMR_2809 (EC 2.3.1.7), encoded by CRAT.
- heptadecanoylcarnitine [endoplasmic reticulum] + L-carnitine [cytosol] <=> heptadecanoylcarnitine [cytosol] + L-carnitine [endoplasmic reticulum]. HMR_2811, encoded by SLC22A5.
- CoA + heptadecanoylcarnitine <=> heptadecanoyl-CoA + L-carnitine in the endoplasmic reticulum. HMR_2812 (EC 2.3.1.7), encoded by CRAT.
- heptadecenoylcarnitine(7) [endoplasmic reticulum] + L-carnitine [cytosol] <=> heptadecenoylcarnitine(7) [cytosol] + L-carnitine [endoplasmic reticulum]. HMR_2813, encoded by SLC22A5.
- (10Z)-heptadecenoyl-CoA + L-carnitine <=> CoA + heptadecenoylcarnitine(7) in the endoplasmic reticulum. HMR_2814 (EC 2.3.1.7), encoded by CRAT.
- heptadecenoylcarnitine(8) [endoplasmic reticulum] + L-carnitine [cytosol] <=> heptadecenoylcarnitine(8) [cytosol] + L-carnitine [endoplasmic reticulum]. HMR_2815, encoded by SLC22A5.
- 9-heptadecenoyl-CoA + L-carnitine <=> CoA + heptadecenoylcarnitine(8) in the endoplasmic reticulum. HMR_2816 (EC 2.3.1.7), encoded by CRAT.
- L-carnitine [cytosol] + stearoylcarnitine [endoplasmic reticulum] <=> L-carnitine [endoplasmic reticulum] + stearoylcarnitine [cytosol]. HMR 2817, encoded by SLC22A5.
- CoA + stearoylcarnitine <=> L-carnitine + stearoyl-CoA in the endoplasmic reticulum. Carnitine O-Acetyltransferase (EC 2.3.1.7), encoded by CRAT.
- L-carnitine [cytosol] + octadecenoylcarnitine(5) [endoplasmic reticulum] <=> L-carnitine [endoplasmic reticulum] + octadecenoylcarnitine(5) [cytosol]. HMR 2821, encoded by SLC22A5.
- (13Z)-octadecenoyl-CoA + L-carnitine <=> CoA + octadecenoylcarnitine(5) in the endoplasmic reticulum. HMR_2822 (EC 2.3.1.7), encoded by CRAT.
- L-carnitine [cytosol] + octadecenoylcarnitine(7) [endoplasmic reticulum] <=> L-carnitine [endoplasmic reticulum] + octadecenoylcarnitine(7) [cytosol]. HMR_2823, encoded by SLC22A5.
- CoA + octadecenoylcarnitine(7) <=> cis-vaccenoyl-CoA + L-carnitine in the endoplasmic reticulum. HMR_2824 (EC 2.3.1.7), encoded by CRAT.
- L-carnitine [endoplasmic reticulum] + L-oleoylcarnitine [cytosol] => L-carnitine [cytosol] + L-oleoylcarnitine [endoplasmic reticulum]. HMR_2825, encoded by SLC22A5.
- L-carnitine [cytosol] + octadecenoylcarnitine(11) [endoplasmic reticulum] <=> L-carnitine [endoplasmic reticulum] + octadecenoylcarnitine(11) [cytosol]. HMR_2831, encoded by SLC22A5.
- CoA + L-oleoylcarnitine <=> L-carnitine + oleoyl-CoA in the endoplasmic reticulum. Carnitine O-Acetyltransferase (EC 2.3.1.7), encoded by CRAT.
- (9E)-octadecenoylcarnitine [cytosol] + L-carnitine [endoplasmic reticulum] => (9E)-octadecenoylcarnitine [endoplasmic reticulum] + L-carnitine [cytosol]. HMR_2829, encoded by SLC22A5.
- (9E)-octadecenoylcarnitine + CoA => (9E)-octadecenoyl-CoA + L-carnitine in the endoplasmic reticulum. HMR_2830 (EC 2.3.1.7), encoded by CRAT.
- (7Z)-octadecenoyl-CoA + L-carnitine <=> CoA + octadecenoylcarnitine(11) in the endoplasmic reticulum. HMR_2832 (EC 2.3.1.7), encoded by CRAT.
- (6Z,9Z)-octadecadienoylcarnitine [cytosol] + L-carnitine [endoplasmic reticulum] => (6Z,9Z)-octadecadienoylcarnitine [endoplasmic reticulum] + L-carnitine [cytosol]. HMR_2833, encoded by SLC22A5.
- (6Z,9Z)-octadecadienoylcarnitine + CoA => (6Z,9Z)-octadecadienoyl-CoA + L-carnitine in the endoplasmic reticulum. HMR_2834 (EC 2.3.1.7), encoded by CRAT.
- L-carnitine [cytosol] + nonadecanoylcarnitine [endoplasmic reticulum] <=> L-carnitine [endoplasmic reticulum] + nonadecanoylcarnitine [cytosol]. HMR_2835, encoded by SLC22A5.
- CoA + nonadecanoylcarnitine <=> L-carnitine + nonadecanoyl-CoA in the endoplasmic reticulum. HMR_2836 (EC 2.3.1.7), encoded by CRAT.
- eicosanoylcarnitine [endoplasmic reticulum] + L-carnitine [cytosol] <=> eicosanoylcarnitine [cytosol] + L-carnitine [endoplasmic reticulum]. HMR_2837, encoded by SLC22A5.
- CoA + eicosanoylcarnitine <=> eicosanoyl-CoA + L-carnitine in the endoplasmic reticulum. HMR_2838 (EC 2.3.1.7), encoded by CRAT.
- eicosenoylcarnitine(9) [endoplasmic reticulum] + L-carnitine [cytosol] <=> eicosenoylcarnitine(9) [cytosol] + L-carnitine [endoplasmic reticulum]. HMR_2839, encoded by SLC22A5.
- (11Z)-eicosenoyl-CoA + L-carnitine <=> CoA + eicosenoylcarnitine(9) in the endoplasmic reticulum. HMR_2840 (EC 2.3.1.7), encoded by CRAT.
- eicosenoylcarnitine(11) [endoplasmic reticulum] + L-carnitine [cytosol] <=> eicosenoylcarnitine(11) [cytosol] + L-carnitine [endoplasmic reticulum]. HMR_2841, encoded by SLC22A5.
- 9-eicosenoyl-CoA + L-carnitine <=> CoA + eicosenoylcarnitine(11) in the endoplasmic reticulum. HMR_2842 (EC 2.3.1.7), encoded by CRAT.
- eicosenoylcarnitine(7) [endoplasmic reticulum] + L-carnitine [cytosol] <=> eicosenoylcarnitine(7) [cytosol] + L-carnitine [endoplasmic reticulum]. HMR_2843, encoded by SLC22A5.
- (13Z)-eicosenoyl-CoA + L-carnitine <=> CoA + eicosenoylcarnitine(7) in the endoplasmic reticulum. HMR_2844 (EC 2.3.1.7), encoded by CRAT.
- (8Z,11Z)-eicosadienoylcarnitine [cytosol] + L-carnitine [endoplasmic reticulum] <=> (8Z,11Z)-eicosadienoylcarnitine [endoplasmic reticulum] + L-carnitine [cytosol]. HMR_2845, encoded by SLC22A5.
- (8Z,11Z)-eicosadienoyl-CoA + L-carnitine <=> (8Z,11Z)-eicosadienoylcarnitine + CoA in the endoplasmic reticulum. HMR_2846 (EC 2.3.1.7), encoded by CRAT.
- (5Z,8Z,11Z)-eicosatrienoylcarnitine [cytosol] + L-carnitine [endoplasmic reticulum] <=> (5Z,8Z,11Z)-eicosatrienoylcarnitine [endoplasmic reticulum] + L-carnitine [cytosol]. HMR_2847, encoded by SLC22A5.
- (5Z,8Z,11Z)-eicosatrienoyl-CoA + L-carnitine <=> (5Z,8Z,11Z)-eicosatrienoylcarnitine + CoA in the endoplasmic reticulum. HMR_2848 (EC 2.3.1.7), encoded by CRAT.
- heneicosanoylcarnitine [endoplasmic reticulum] + L-carnitine [cytosol] <=> heneicosanoylcarnitine [cytosol] + L-carnitine [endoplasmic reticulum]. HMR_2849, encoded by SLC22A5.
- CoA + heneicosanoylcarnitine <=> heneicosanoyl-CoA + L-carnitine in the endoplasmic reticulum. HMR_2850 (EC 2.3.1.7), encoded by CRAT.
- docosanoylcarnitine [endoplasmic reticulum] + L-carnitine [cytosol] <=> docosanoylcarnitine [cytosol] + L-carnitine [endoplasmic reticulum]. HMR 2851, encoded by SLC22A5.
- CoA + docosanoylcarnitine <=> docosanoyl-CoA + L-carnitine in the endoplasmic reticulum. Carnitine O-Acetyltransferase (EC 2.3.1.7), encoded by CRAT.
- docosenoylcarnitine [endoplasmic reticulum] + L-carnitine [cytosol] <=> docosenoylcarnitine [cytosol] + L-carnitine [endoplasmic reticulum]. HMR_2853, encoded by SLC22A5.
- (13Z)-docosenoyl-CoA + L-carnitine <=> CoA + docosenoylcarnitine in the endoplasmic reticulum. HMR_2854 (EC 2.3.1.7), encoded by CRAT.
- docosenoylcarnitine(11) [endoplasmic reticulum] + L-carnitine [cytosol] <=> docosenoylcarnitine(11) [cytosol] + L-carnitine [endoplasmic reticulum]. HMR_2855, encoded by SLC22A5.
- (11Z)-docosenoyl-CoA + L-carnitine <=> CoA + docosenoylcarnitine(11) in the endoplasmic reticulum. HMR_2856 (EC 2.3.1.7), encoded by CRAT.
- L-carnitine [cytosol] + octadecatrienoylcarnitine [endoplasmic reticulum] <=> L-carnitine [endoplasmic reticulum] + octadecatrienoylcarnitine [cytosol]. HMR 2857, encoded by SLC22A5.
- CoA + octadecatrienoylcarnitine <=> L-carnitine + linolenoyl-CoA in the endoplasmic reticulum. Carnitine O-Acetyltransferase (EC 2.3.1.7), encoded by CRAT.
- (6Z,9Z,12Z,15Z)-octadecatetraenoylcarnitine [cytosol] + L-carnitine [endoplasmic reticulum] <=> (6Z,9Z,12Z,15Z)-octadecatetraenoylcarnitine [endoplasmic reticulum] + L-carnitine [cytosol]. HMR 2861, encoded by SLC22A5.
- (6Z,9Z,12Z,15Z)-octadecatetraenoyl-CoA + L-carnitine <=> (6Z,9Z,12Z,15Z)-octadecatetraenoylcarnitine + CoA in the endoplasmic reticulum. Carnitine O-Acetyltransferase (EC 2.3.1.7), encoded by CRAT.
- (8Z,11Z,14Z,17Z)-eicosatetraenoylcarnitine [cytosol] + L-carnitine [endoplasmic reticulum] <=> (8Z,11Z,14Z,17Z)-eicosatetraenoylcarnitine [endoplasmic reticulum] + L-carnitine [cytosol]. HMR_2863, encoded by SLC22A5.
- (8Z,11Z,14Z,17Z)-eicosatetraenoyl-CoA + L-carnitine <=> (8Z,11Z,14Z,17Z)-eicosatetraenoylcarnitine + CoA in the endoplasmic reticulum. HMR_2864 (EC 2.3.1.7), encoded by CRAT.
- (5Z,8Z,11Z,14Z,17Z)-eicosapentaenoylcarnitine [cytosol] + L-carnitine [endoplasmic reticulum] <=> (5Z,8Z,11Z,14Z,17Z)-eicosapentaenoylcarnitine [endoplasmic reticulum] + L-carnitine [cytosol]. HMR 2865, encoded by SLC22A5.
- (5Z,8Z,11Z,14Z,17Z)-eicosapentaenoyl-CoA + L-carnitine <=> (5Z,8Z,11Z,14Z,17Z)-eicosapentaenoylcarnitine + CoA in the endoplasmic reticulum. Carnitine O-Acetyltransferase (EC 2.3.1.7), encoded by CRAT.
- (7Z,10Z,13Z,16Z,19Z)-docosapentaenoylcarnitine [cytosol] + L-carnitine [endoplasmic reticulum] <=> (7Z,10Z,13Z,16Z,19Z)-docosapentaenoylcarnitine [endoplasmic reticulum] + L-carnitine [cytosol]. HMR_2867, encoded by SLC22A5.
- (7Z,10Z,13Z,16Z,19Z)-docosapentaenoyl-CoA + L-carnitine <=> (7Z,10Z,13Z,16Z,19Z)-docosapentaenoylcarnitine + CoA in the endoplasmic reticulum. HMR_2868 (EC 2.3.1.7), encoded by CRAT.
- docosahexaenoylcarnitine [endoplasmic reticulum] + L-carnitine [cytosol] <=> docosahexaenoylcarnitine [cytosol] + L-carnitine [endoplasmic reticulum]. HMR_2869, encoded by SLC22A5.
- (4Z,7Z,10Z,13Z,16Z,19Z)-docosahexaenoyl-CoA + L-carnitine <=> CoA + docosahexaenoylcarnitine in the endoplasmic reticulum. HMR_2870 (EC 2.3.1.7), encoded by CRAT.
- (11Z,14Z,17Z)-eicosatrienoylcarnitine [cytosol] + L-carnitine [endoplasmic reticulum] <=> (11Z,14Z,17Z)-eicosatrienoylcarnitine [endoplasmic reticulum] + L-carnitine [cytosol]. HMR_2871, encoded by SLC22A5.
- (11Z,14Z,17Z)-eicosatrienoyl-CoA + L-carnitine <=> (11Z,14Z,17Z)-eicosatrienoylcarnitine + CoA in the endoplasmic reticulum. HMR_2872 (EC 2.3.1.7), encoded by CRAT.
- 13,16,19-docosatrienoylcarnitine [cytosol] + L-carnitine [endoplasmic reticulum] <=> 13,16,19-docosatrienoylcarnitine [endoplasmic reticulum] + L-carnitine [cytosol]. HMR_2873, encoded by SLC22A5.
- 13,16,19-docosatrienoyl-CoA + L-carnitine <=> 13,16,19-docosatrienoylcarnitine + CoA in the endoplasmic reticulum. HMR_2874 (EC 2.3.1.7), encoded by CRAT.
- 10,13,16,19-docosatetraenoylcarnitine [cytosol] + L-carnitine [endoplasmic reticulum] <=> 10,13,16,19-docosatetraenoylcarnitine [endoplasmic reticulum] + L-carnitine [cytosol]. HMR_2875, encoded by SLC22A5.
- 10,13,16,19-docosatetraenoyl-CoA + L-carnitine <=> 10,13,16,19-docosatetraenoylcarnitine + CoA in the endoplasmic reticulum. HMR_2876 (EC 2.3.1.7), encoded by CRAT.
- 12,15,18,21-tetracosatetraenoylcarnitine [cytosol] + L-carnitine [endoplasmic reticulum] <=> 12,15,18,21-tetracosatetraenoylcarnitine [endoplasmic reticulum] + L-carnitine [cytosol]. HMR_2878, encoded by SLC22A5.
- 12,15,18,21-tetracosatetraenoyl-CoA + L-carnitine <=> 12,15,18,21-tetracosatetraenoylcarnitine + CoA in the endoplasmic reticulum. HMR_2879 (EC 2.3.1.7), encoded by CRAT.
- L-carnitine [cytosol] + linoleic-carnitine [endoplasmic reticulum] <=> L-carnitine [endoplasmic reticulum] + linoleic-carnitine [cytosol]. HMR_2880, encoded by SLC22A5.
- CoA + linoleic-carnitine <=> L-carnitine + linoleoyl-CoA in the endoplasmic reticulum. HMR_2882 (EC 2.3.1.7), encoded by CRAT.
- gamma-linolenoylcarnitine [endoplasmic reticulum] + L-carnitine [cytosol] <=> gamma-linolenoylcarnitine [cytosol] + L-carnitine [endoplasmic reticulum]. HMR 2884, encoded by SLC22A5.
- CoA + gamma-linolenoylcarnitine <=> gamma-linolenoyl-CoA + L-carnitine in the endoplasmic reticulum. Carnitine O-Acetyltransferase (EC 2.3.1.7), encoded by CRAT.
- eicosatrienoylcarnitine [endoplasmic reticulum] + L-carnitine [cytosol] <=> eicosatrienoylcarnitine [cytosol] + L-carnitine [endoplasmic reticulum]. HMR 2888, encoded by SLC22A5.
- CoA + eicosatrienoylcarnitine <=> dihomo-gamma-linolenoyl-CoA + L-carnitine in the endoplasmic reticulum. Carnitine O-Acetyltransferase (EC 2.3.1.7), encoded by CRAT.
- arachidonyl-carnitine [endoplasmic reticulum] + L-carnitine [cytosol] <=> arachidonyl-carnitine [cytosol] + L-carnitine [endoplasmic reticulum]. HMR_2892, encoded by SLC22A5.
- arachidonyl-carnitine + CoA <=> arachidonyl-CoA + L-carnitine in the endoplasmic reticulum. HMR_2894 (EC 2.3.1.7), encoded by CRAT.
- L-carnitine [cytosol] + ocosatetraenoylcarnitine [endoplasmic reticulum] <=> L-carnitine [endoplasmic reticulum] + ocosatetraenoylcarnitine [cytosol]. HMR_2896, encoded by SLC22A5.
- (7Z,10Z,13Z,16Z)-docosatetraenoyl-CoA + L-carnitine <=> CoA + ocosatetraenoylcarnitine in the endoplasmic reticulum. HMR_2897 (EC 2.3.1.7), encoded by CRAT.
- (4Z,7Z,10Z,13Z,16Z)-docosapentaenoylcarnitine [cytosol] + L-carnitine [endoplasmic reticulum] <=> (4Z,7Z,10Z,13Z,16Z)-docosapentaenoylcarnitine [endoplasmic reticulum] + L-carnitine [cytosol]. HMR_2898, encoded by SLC22A5.
- (4Z,7Z,10Z,13Z,16Z)-docosapentaenoyl-CoA + L-carnitine <=> (4Z,7Z,10Z,13Z,16Z)-docosapentaenoylcarnitine + CoA in the endoplasmic reticulum. HMR_2899 (EC 2.3.1.7), encoded by CRAT.
- eicosadienoylcarnitine [endoplasmic reticulum] + L-carnitine [cytosol] <=> eicosadienoylcarnitine [cytosol] + L-carnitine [endoplasmic reticulum]. HMR_2900, encoded by SLC22A5.
- (11Z,14Z)-eicosadienoyl-CoA + L-carnitine <=> CoA + eicosadienoylcarnitine in the endoplasmic reticulum. HMR_2901 (EC 2.3.1.7), encoded by CRAT.
- (13Z,16Z)-docosadienoylcarnitine [cytosol] + L-carnitine [endoplasmic reticulum] <=> (13Z,16Z)-docosadienoylcarnitine [endoplasmic reticulum] + L-carnitine [cytosol]. HMR_2902, encoded by SLC22A5.
- (13Z,16Z)-docosadienoyl-CoA + L-carnitine <=> (13Z,16Z)-docosadienoylcarnitine + CoA in the endoplasmic reticulum. HMR_2903 (EC 2.3.1.7), encoded by CRAT.
- 10,13,16-docosatrienoylcarnitine [cytosol] + L-carnitine [endoplasmic reticulum] <=> 10,13,16-docosatrienoylcarnitine [endoplasmic reticulum] + L-carnitine [cytosol]. HMR_2904, encoded by SLC22A5.
- 10,13,16-docosatrienoyl-CoA + L-carnitine <=> 10,13,16-docosatrienoylcarnitine + CoA in the endoplasmic reticulum. HMR_2905 (EC 2.3.1.7), encoded by CRAT.
- CoA + tricosanoylcarnitine <=> L-carnitine + tricosanoyl-CoA in the cytosol. HMR_2906 (EC 2.3.1.21), encoded by CPT1A or CPT1C or CPT1B.
- L-carnitine [cytosol] + tricosanoylcarnitine [endoplasmic reticulum] <=> L-carnitine [endoplasmic reticulum] + tricosanoylcarnitine [cytosol]. HMR_2907, encoded by SLC22A5.
- CoA + tricosanoylcarnitine <=> L-carnitine + tricosanoyl-CoA in the endoplasmic reticulum. HMR_2908 (EC 2.3.1.7), encoded by CRAT.
- L-carnitine [cytosol] + tetracosanoylcarnitine [endoplasmic reticulum] <=> L-carnitine [endoplasmic reticulum] + tetracosanoylcarnitine [cytosol]. HMR_2910, encoded by SLC22A5.
- CoA + tetracosanoylcarnitine <=> L-carnitine + tetracosanoyl-CoA in the endoplasmic reticulum. HMR_2911 (EC 2.3.1.7), encoded by CRAT.
- (15Z)-tetracosenoylcarnitine [cytosol] + L-carnitine [endoplasmic reticulum] <=> (15Z)-tetracosenoylcarnitine [endoplasmic reticulum] + L-carnitine [cytosol]. HMR_2913, encoded by SLC22A5.
- (15Z)-tetracosenoyl-CoA + L-carnitine <=> (15Z)-tetracosenoylcarnitine + CoA in the endoplasmic reticulum. HMR_2914 (EC 2.3.1.7), encoded by CRAT.
- CoA + tetracosanoylcarnitine <=> L-carnitine + tetracosanoyl-CoA in the cytosol. HMR_2909 (EC 2.3.1.21), encoded by CPT1A or CPT1C or CPT1B.
- (15Z)-tetracosenoyl-CoA + L-carnitine <=> (15Z)-tetracosenoylcarnitine + CoA in the cytosol. HMR_2912 (EC 2.3.1.21), encoded by CPT1A or CPT1C or CPT1B.
- CoA + hexacosanoylcarnitine <=> hexacosanoyl-CoA + L-carnitine in the cytosol. HMR_2915 (EC 2.3.1.21), encoded by CPT1A or CPT1C or CPT1B.
- hexacosanoylcarnitine [endoplasmic reticulum] + L-carnitine [cytosol] <=> hexacosanoylcarnitine [cytosol] + L-carnitine [endoplasmic reticulum]. HMR_2916, encoded by SLC22A5.
- CoA + hexacosanoylcarnitine <=> hexacosanoyl-CoA + L-carnitine in the endoplasmic reticulum. HMR_2917 (EC 2.3.1.7), encoded by CRAT.
- hexacosenoylcarnitine [endoplasmic reticulum] + L-carnitine [cytosol] <=> hexacosenoylcarnitine [cytosol] + L-carnitine [endoplasmic reticulum]. HMR_2919, encoded by SLC22A5.
- CoA + hexacosenoylcarnitine <=> hexacosenoyl-CoA + L-carnitine in the cytosol. HMR_2918 (EC 2.3.1.21), encoded by CPT1A or CPT1C or CPT1B.
- (9Z,12Z,15Z,18Z,21Z)-tetracosapentaenoyl-CoA + L-carnitine <=> (9Z,12Z,15Z,18Z,21Z)-tetracosapentaenoylcarnitine + CoA in the cytosol. HMR_2921 (EC 2.3.1.21), encoded by CPT1A or CPT1C or CPT1B.
- (9Z,12Z,15Z,18Z,21Z)-tetracosapentaenoylcarnitine [cytosol] + L-carnitine [endoplasmic reticulum] <=> (9Z,12Z,15Z,18Z,21Z)-tetracosapentaenoylcarnitine [endoplasmic reticulum] + L-carnitine [cytosol]. HMR_2922, encoded by SLC22A5.
- (9Z,12Z,15Z,18Z,21Z)-tetracosapentaenoyl-CoA + L-carnitine <=> (9Z,12Z,15Z,18Z,21Z)-tetracosapentaenoylcarnitine + CoA in the endoplasmic reticulum. HMR_2923 (EC 2.3.1.7), encoded by CRAT.
- (9Z,12Z,15Z,18Z)-tetracosatetraenoyl-CoA + L-carnitine <=> (9Z,12Z,15Z,18Z)-tetracosatetraenoylcarnitine + CoA in the cytosol. HMR_2924 (EC 2.3.1.21), encoded by CPT1A or CPT1C or CPT1B.
- (9Z,12Z,15Z,18Z)-tetracosatetraenoylcarnitine [cytosol] + L-carnitine [endoplasmic reticulum] <=> (9Z,12Z,15Z,18Z)-tetracosatetraenoylcarnitine [endoplasmic reticulum] + L-carnitine [cytosol]. HMR_2925, encoded by SLC22A5.
- (9Z,12Z,15Z,18Z)-tetracosatetraenoyl-CoA + L-carnitine <=> (9Z,12Z,15Z,18Z)-tetracosatetraenoylcarnitine + CoA in the endoplasmic reticulum. HMR_2926 (EC 2.3.1.7), encoded by CRAT.
- (6Z,9Z,12Z,15Z,18Z)-tetracosapentaenoyl-CoA + L-carnitine <=> (6Z,9Z,12Z,15Z,18Z)-tetracosapentaenoylcarnitine + CoA in the cytosol. HMR_2927 (EC 2.3.1.21), encoded by CPT1A or CPT1C or CPT1B.
- (6Z,9Z,12Z,15Z,18Z)-tetracosapentaenoylcarnitine [cytosol] + L-carnitine [endoplasmic reticulum] <=> (6Z,9Z,12Z,15Z,18Z)-tetracosapentaenoylcarnitine [endoplasmic reticulum] + L-carnitine [cytosol]. HMR_2928, encoded by SLC22A5.
- (6Z,9Z,12Z,15Z,18Z)-tetracosapentaenoyl-CoA + L-carnitine <=> (6Z,9Z,12Z,15Z,18Z)-tetracosapentaenoylcarnitine + CoA in the endoplasmic reticulum. HMR_2929 (EC 2.3.1.7), encoded by CRAT.
- (6Z,9Z,12Z,15Z,18Z,21Z)-tetracosahexaenoyl-CoA + L-carnitine <=> (6Z,9Z,12Z,15Z,18Z,21Z)-tetracosahexaenoylcarnitine + CoA in the cytosol. HMR_2930 (EC 2.3.1.21), encoded by CPT1A or CPT1C or CPT1B.
- (6Z,9Z,12Z,15Z,18Z,21Z)-tetracosahexaenoylcarnitine [cytosol] + L-carnitine [endoplasmic reticulum] <=> (6Z,9Z,12Z,15Z,18Z,21Z)-tetracosahexaenoylcarnitine [endoplasmic reticulum] + L-carnitine [cytosol]. HMR_2931, encoded by SLC22A5.
- (6Z,9Z,12Z,15Z,18Z,21Z)-tetracosahexaenoyl-CoA + L-carnitine <=> (6Z,9Z,12Z,15Z,18Z,21Z)-tetracosahexaenoylcarnitine + CoA in the endoplasmic reticulum. HMR_2932 (EC 2.3.1.7), encoded by CRAT.
- CoA + hexacosenoylcarnitine <=> hexacosenoyl-CoA + L-carnitine in the endoplasmic reticulum. HMR_2920 (EC 2.3.1.7), encoded by CRAT.